Cardiolipin Biosynthesis CL(a-13:0/a-13:0/18:2(9Z,11Z)/i-13:0) (SMP0043651, PW044555)

Organism: Homo sapiens
Category: Disease

Summary
Cardiolipin (CL) is an important component of the inner mitochondrial membrane where it constitutes about 20% of the total lipid composition. It is essential for the optimal function of numerous enzymes that are involved in mitochondrial energy metabolism. (Wikipedia) Cardiolipin biosynthesis occurs mainly in the mitochondria, but there also exists an alternative synthesis route for CDP-diacylglycerol that takes place in the endoplasmic reticulum. This second route may supplement this pathway. All membrane-localized enzymes are coloured dark green in the image. First, dihydroxyacetone phosphate (or glycerone phosphate) from glycolysis is used by the cytosolic enzyme glycerol-3-phosphate dehydrogenase [NAD(+)] to synthesize sn-glycerol 3-phosphate. Second, the mitochondrial outer membrane enzyme glycerol-3-phosphate acyltransferase esterifies an acyl-group to the sn-1 position of sn-glycerol 3-phosphate to form 1-acyl-sn-glycerol 3-phosphate (lysophosphatidic acid or LPA). Third, the enzyme 1-acyl-sn-glycerol-3-phosphate acyltransferase converts LPA into phosphatidic acid (PA or 1,2-diacyl-sn-glycerol 3-phosphate) by esterifying an acyl-group to the sn-2 position of the glycerol backbone. PA is then transferred to the inner mitochondrial membrane to continue cardiolipin synthesis. Fourth, magnesium-dependent phosphatidate cytidylyltransferase catalyzes the conversion of PA into CDP-diacylglycerol. Fifth, CDP-diacylglycerol--glycerol-3-phosphate 3-phosphatidyltransferase synthesizes phosphatidylglycerophosphate (PGP). Sixth, phosphatidylglycerophosphatase and protein-tyrosine phosphatase dephosphorylates PGP to form phosphatidylglycerol (PG). Last, cardiolipin synthase catalyzes the synthesis of cardiolipin by transferring a phosphatidyl group from a second CDP-diacylglycerol to PG. It requires a divalent metal cation cofactor. Newly synthesized cardiolipins undergo remodeling, a process carried out by the enzyme tafazzin. A mutated tafazzin gene disrupts this post-synthetic remodeling and causes Barth syndrome (BTHS), an X-linked human disease (PMID: 16973164). BTHS patients seem to lack acyl specificity and consequently, many potential cardiolipin species can exist (PMID: 16226238).

Reactions and transport
1. NADH + Dihydroxyacetone phosphate + Hydrogen Ion => NAD + Glycerol 3-phosphate; catalyst: Glycerol-3-phosphate dehydrogenase [NAD(+)], cytoplasmic (GPD1)
2. Anteisotridecanoyl-CoA + Glycerol 3-phosphate => Coenzyme A + LPA(a-13:0/0:0); catalyst: Glycerol-3-phosphate acyltransferase 1, mitochondrial (GPAM)
3. Anteisotridecanoyl-CoA + LPA(a-13:0/0:0) => Coenzyme A + PA(a-13:0/a-13:0); catalyst: 1-acyl-sn-glycerol-3-phosphate acyltransferase epsilon (AGPAT5)
4. Cytidine triphosphate + PA(a-13:0/a-13:0) => CDP-DG(a-13:0/a-13:0) + Pyrophosphate; catalyst: Phosphatidate cytidylyltransferase 2 (CDS2); EC 2.7.7.41
5. CDP-DG(a-13:0/a-13:0) + Glycerol 3-phosphate => Cytidine monophosphate + PGP(a-13:0/a-13:0); catalyst: CDP-diacylglycerol--glycerol-3-phosphate 3-phosphatidyltransferase, mitochondrial (PGS1); EC 2.7.8.5
6. Water + PGP(a-13:0/a-13:0) => Phosphate + PG(a-13:0/a-13:0); catalyst: Phosphatidylglycerophosphatase and protein-tyrosine phosphatase 1 (PTPMT1)
7. CDP-DG(18:2(9Z,11Z)/i-13:0) + PG(a-13:0/a-13:0) => Cytidine monophosphate + CL(a-13:0/a-13:0/18:2(9Z,11Z)/i-13:0); catalyst: Cardiolipin synthase (CRLS1)

Linked pathways
Glycolysis via Dihydroxyacetone phosphate

Proteins
Phosphatidate cytidylyltransferase 2 (CDS2, O95674); Cardiolipin synthase (CRLS1, Q9UJA2); CDP-diacylglycerol--glycerol-3-phosphate 3-phosphatidyltransferase, mitochondrial (PGS1, Q32NB8); Glycerol-3-phosphate acyltransferase 1, mitochondrial (GPAM, Q9HCL2); Glycerol-3-phosphate dehydrogenase [NAD(+)], cytoplasmic (GPD1, P21695); Phosphatidylglycerophosphatase and protein-tyrosine phosphatase 1 (PTPMT1, Q8WUK0); 1-acyl-sn-glycerol-3-phosphate acyltransferase epsilon (AGPAT5, Q9NUQ2)

Metabolites
Anteisotridecanoyl-CoA; CDP-DG(18:2(9Z,11Z)/i-13:0); CDP-DG(a-13:0/a-13:0); CL(a-13:0/a-13:0/18:2(9Z,11Z)/i-13:0); Coenzyme A; Cytidine monophosphate; Cytidine triphosphate; Dihydroxyacetone phosphate; Glycerol 3-phosphate; Hydrogen Ion; LPA(a-13:0/0:0); NAD; NADH; PA(a-13:0/a-13:0); PG(a-13:0/a-13:0); PGP(a-13:0/a-13:0); Phosphate; Pyrophosphate; Water

References
PMID 16678169, PMID 21173190, PMID 22409430, PMID 18238778, PMID 16460752, PMID 24549054, PMID 7772607, PMID 14702039, PMID 17974005